One subsystem of Gut microbiome atlas model msp_0216, a genome-scale metabolic model of Odoribacter laneus (metagenomic species pangenome msp_0216): 5 reactions.
The model file names no subsystems; reactions are grouped by the subsystem or pathway that their identifiers have in BiGG, VMH, KEGG or MetaCyc, so a group may be only a fragment of its pathway.

1. (S)-malate:NAD+ oxidoreductase, EC 1.1.1.37
   NAD + L-Malate ⇌ NADH + Oxaloacetate + H+  (cytosol)

2. Pyruvate:carbon-dioxide ligase (ADP-forming), EC 6.4.1.1
   ATP + Pyruvate + H2CO3 ⇌ ADP + Phosphate + Oxaloacetate + H+  (cytosol)

3. (S)-Malate hydro-lyase, EC 4.2.1.2
   L-Malate ⇌ H2O + Fumarate  (cytosol)

4. Succinate:ubiquinone oxidoreductase, EC 1.3.5.1
   Succinate + Q ⇌ Fumarate + QH2  (cytosol)

5. 2-oxoglutarate:ferredoxin oxidoreductase (decarboxylating), EC 1.2.7.3
   CoA + 2-Oxoglutarate + 2 Oxidizedferredoxin → CO2 + 2 H+ + Succinyl-CoA + 2 Reducedferredoxin  (cytosol)

Subsystem: Citrate cycle (TCA cycle)